2775506928_genes (wtscott31/megasphaera-mjr8396c-gem): Calvin-Benson-Bassham cycle
Organism: Megasphaera sp. MJR8396C
24 reactions and 9 genes.

1. D-Fructose-1,6-bisphosphate 1-phosphohydrolase (rxn00549_c0), EC 3.1.3.11
   H2O + D-fructose-1,6-bisphosphate -> Phosphate + D-fructose-6-phosphate  (cytosol)
   Genes: 2776382000 or 2776383331

2. D-Fructose 6-phosphate:D-glyceraldehyde-3-phosphate glycolaldehyde transferase (rxn00785_c0), EC 2.2.1.1
   D-fructose-6-phosphate + Glyceraldehyde3-phosphate <-> D-Xylulose5-phosphate + D-Erythrose4-phosphate  (cytosol)
   Genes: 2776382390

3. D-Ribulose-5-phosphate 3-epimerase (rxn01116_c0), EC 5.1.3.1
   D-Ribulose5-phosphate <-> D-Xylulose5-phosphate  (cytosol)
   Genes: 2776383164

4. Sedoheptulose-7-phosphate:D-glyceraldehyde-3-phosphate glycolaldehyde transferase (rxn01200_c0), EC 2.2.1.1
   Glyceraldehyde3-phosphate + Sedoheptulose7-phosphate <-> ribose-5-phosphate + D-Xylulose5-phosphate  (cytosol)
   Genes: 2776382390

5. D-ribose-5-phosphate aldose-ketose-isomerase (rxn00777_c0), EC 5.3.1.6
   ribose-5-phosphate <-> D-Ribulose5-phosphate  (cytosol)

6. D-ribose-5-phosphate aldose-ketose-isomerase (rxn15114_c0), EC 5.3.1.6
   alpha-D-Ribose 5-phosphate <-> D-Ribulose5-phosphate  (cytosol)

7. sedoheptulose-7-phosphate:D-glyceraldehyde-3-phosphate glycolaldehydetransferase (rxn04443_c0), EC 2.2.1.1
   ribose-5-phosphate + Aminofructose 6-phosphate <-> Sedoheptulose7-phosphate + Iminoerythrose 4-phosphate  (cytosol)
   Genes: 2776382390

8. D-Sedoheptulose-7-phosphate:thiamin diphosphate glycolaldehydetransferase (rxn04678_c0), EC 2.2.1.1
   TPP + Sedoheptulose7-phosphate <-> ribose-5-phosphate + 2-(1,2-Dihydroxyethyl)-TPP  (cytosol)
   Genes: 2776382390

9. D-xylulose-5-phosphate:thiamin diphosphate glycolaldehydetransferase (rxn04676_c0), EC 2.2.1.1
   TPP + D-Xylulose5-phosphate <-> Glyceraldehyde3-phosphate + 2-(1,2-Dihydroxyethyl)-TPP  (cytosol)
   Genes: 2776382390

10. D-glyceraldehyde-3-phosphate aldose-ketose-isomerase (rxn00747_c0), EC 5.3.1.1
   Glyceraldehyde3-phosphate <-> Glycerone-phosphate  (cytosol)
   Genes: 2776381350

11. D-fructose-1,6-bisphosphate D-glyceraldehyde-3-phosphate-lyase (glycerone-phosphate-forming) (rxn00786_c0), EC 4.1.2.13
   D-fructose-1,6-bisphosphate <-> Glyceraldehyde3-phosphate + Glycerone-phosphate  (cytosol)
   Genes: 2776382241 or 2776382629

12. Sedoheptulose 1,7-bisphosphate D-glyceraldehyde-3-phosphate-lyase (rxn01334_c0), EC 4.1.2.13
   Sedoheptulose 1,7-bisphosphate <-> Glycerone-phosphate + D-Erythrose4-phosphate  (cytosol)
   Genes: 2776382241 or 2776382629

13. D-Fructose 1-phosphate D-glyceraldehyde-3-phosphate-lyase (rxn01870_c0), EC 4.1.2.13
   D-fructose-1-phosphate <-> Glycerone-phosphate + D-Glyceraldehyde  (cytosol)
   Genes: 2776382241 or 2776382629

14. beta-D-fructose-1,6-bisphosphate D-glyceraldehyde-3-phosphate-lyase (glycerone-phosphate-forming) (rxn15116_c0), EC 4.1.2.13
   1,6-di-O-phosphonato-beta-D-fructofuranose <-> Glyceraldehyde3-phosphate + Glycerone-phosphate  (cytosol)
   Genes: 2776382241 or 2776382629

15. D-Glyceraldehyde-3-phosphate:NAD+ oxidoreductase(phosphorylating) (rxn00781_c0), EC 1.2.1.12
   Phosphate + NAD + Glyceraldehyde3-phosphate <-> H+ + NADH + 1,3-Bisphospho-D-glycerate  (cytosol)
   Genes: 2776381346

16. D-Glyceraldehyde-3-phosphate:NADP+ oxidoreductase(phosphorylating) (rxn00782_c0), EC 1.2.1.13
   H+ + NADPH + 1,3-Bisphospho-D-glycerate -> Phosphate + NADP + Glyceraldehyde3-phosphate  (cytosol)
   Genes: 2776381346

17. Sedoheptulose-7-phosphate:D-glyceraldehyde-3-phosphate glycolaldehyde transferase (rxn15228_c0), EC 2.2.1.1
   Glyceraldehyde3-phosphate + Sedoheptulose7-phosphate <-> D-Xylulose5-phosphate + alpha-D-Ribose 5-phosphate  (cytosol)
   Genes: 2776382390

18. beta-D-Fructose 6-phosphate:D-glyceraldehyde-3-phosphate glycolaldehyde transferase (rxn15271_c0), EC 2.2.1.1
   Glyceraldehyde3-phosphate + 6-O-phosphonato-beta-D-fructofuranose <-> D-Xylulose5-phosphate + D-Erythrose4-phosphate  (cytosol)
   Genes: 2776382390

19. sedoheptulose-7-phosphate:D-glyceraldehyde-3-phosphate glycolaldehydetransferase (rxn15630_c0), EC 2.2.1.1
   Aminofructose 6-phosphate + alpha-D-Ribose 5-phosphate <-> Sedoheptulose7-phosphate + Iminoerythrose 4-phosphate  (cytosol)
   Genes: 2776382390

20. D-Sedoheptulose-7-phosphate:thiamin diphosphate glycolaldehydetransferase (rxn15640_c0), EC 2.2.1.1
   TPP + Sedoheptulose7-phosphate <-> 2-(1,2-Dihydroxyethyl)-TPP + alpha-D-Ribose 5-phosphate  (cytosol)
   Genes: 2776382390

21. ATP:3-phospho-D-glycerate 1-phosphotransferase (rxn01100_c0), EC 2.7.2.3
   ATP + 3-Phosphoglycerate <-> ADP + 1,3-Bisphospho-D-glycerate  (cytosol)
   Genes: 2776381349

22. Sedoheptulose 1,7-bisphosphate 1-phosphohydrolase (rxn01345_c0), EC 3.1.3.37
   H2O + Sedoheptulose 1,7-bisphosphate -> Phosphate + Sedoheptulose7-phosphate  (cytosol)
   Genes: 2776382000

23. beta-D-Fructose 1,6-bisphosphate 1-phosphohydrolase (rxn15494_c0), EC 3.1.3.11
   H2O + 1,6-di-O-phosphonato-beta-D-fructofuranose -> Phosphate + 6-O-phosphonato-beta-D-fructofuranose  (cytosol)
   Genes: 2776382000 or 2776383331

24. Fructose-bisphosphatase (rxn33589_c0), EC 3.1.3.11
   H2O + 1,6-di-O-phosphonato-beta-D-fructofuranose -> Phosphate + D-fructose-6-phosphate  (cytosol)
   Genes: 2776382000 or 2776383331